One subsystem of genome-scale metabolic model for Pseudomonas aeruginosa PAO1 (medeirosfilho1/Integration-paeruginosa), a genome-scale metabolic model of Pseudomonas aeruginosa PAO1: 442 reactions and 31 genes (part 4 of 7).

199. Pseudomonas aeruginosa LPS G1 export via shuttle (periplasm to extracellular space)||modified Lipid A|GlcNI-C2-C12:0-secondary-C12:0|GlcNI-C3-C10:0|GlcNII-C2prime-C12:0|GlcNII-C3prime-C10:0|GlcNI-C1-AraN[p]
   Pseudomonas aeruginosa LPS - glycoform1||modified Lipid A|GlcNI-C2-C12:0-secondary-C12:0|GlcNI-C3-C10:0|GlcNII-C2prime-C12:0|GlcNII-C3prime-C10:0|GlcNI-C1-AraN [periplasm] → Pseudomonas aeruginosa LPS - glycoform1||modified Lipid A|GlcNI-C2-C12:0-secondary-C12:0|GlcNI-C3-C10:0|GlcNII-C2prime-C12:0|GlcNII-C3prime-C10:0|GlcNI-C1-AraN [extracellular]
   Genes: ostA [PA0595] and PA3988
   Note: PROTEIN_ASSOCIATION: OstA and PA3988
PROTEIN_CLASS: null
SOURCE: Curation
DGR: null
DGR_ERROR: null
KEGG: null
METACYC: null
BIGG: null
IMO1056: null
KEGG_PATHWAY: null
METACYC_PATHWAY: null
MODELSEED_PATHWAY: null
REFERENCES: null

200. Pseudomonas aeruginosa LPS G1 export via shuttle (periplasm to extracellular space)||modified Lipid A|GlcNI-C2-C12:0-secondary-C12:0(2-OH)|GlcNI-C3-C10:0|GlcNII-C2prime-C12:0-secondary-C12:0|GlcNII-C3prime-C10:0|GlcNII-C1prime-AraN[p]
   Pseudomonas aeruginosa LPS - glycoform1||modified Lipid A|GlcNI-C2-C12:0-secondary-C12:0(2-OH)|GlcNI-C3-C10:0|GlcNII-C2prime-C12:0-secondary-C12:0|GlcNII-C3prime-C10:0|GlcNII-C1prime-AraN [periplasm] → Pseudomonas aeruginosa LPS - glycoform1||modified Lipid A|GlcNI-C2-C12:0-secondary-C12:0(2-OH)|GlcNI-C3-C10:0|GlcNII-C2prime-C12:0-secondary-C12:0|GlcNII-C3prime-C10:0|GlcNII-C1prime-AraN [extracellular]
   Genes: ostA [PA0595] and PA3988
   Note: PROTEIN_ASSOCIATION: OstA and PA3988
PROTEIN_CLASS: null
SOURCE: Curation
DGR: null
DGR_ERROR: null
KEGG: null
METACYC: null
BIGG: null
IMO1056: null
KEGG_PATHWAY: null
METACYC_PATHWAY: null
MODELSEED_PATHWAY: null
REFERENCES: null

201. Pseudomonas aeruginosa LPS G1 export via shuttle (periplasm to extracellular space)||modified Lipid A|GlcNI-C2-C12:0-secondary-C12:0(2-OH)|GlcNI-C3-C10:0|GlcNII-C2prime-C12:0-secondary-C12:0(2-OH)|GlcNII-C3prime-C10:0|GlcNI-C1-AraN[p]
   Pseudomonas aeruginosa LPS - glycoform1||modified Lipid A|GlcNI-C2-C12:0-secondary-C12:0(2-OH)|GlcNI-C3-C10:0|GlcNII-C2prime-C12:0-secondary-C12:0(2-OH)|GlcNII-C3prime-C10:0|GlcNI-C1-AraN [periplasm] → Pseudomonas aeruginosa LPS - glycoform1||modified Lipid A|GlcNI-C2-C12:0-secondary-C12:0(2-OH)|GlcNI-C3-C10:0|GlcNII-C2prime-C12:0-secondary-C12:0(2-OH)|GlcNII-C3prime-C10:0|GlcNI-C1-AraN [extracellular]
   Genes: ostA [PA0595] and PA3988
   Note: PROTEIN_ASSOCIATION: OstA and PA3988
PROTEIN_CLASS: null
SOURCE: Curation
DGR: null
DGR_ERROR: null
KEGG: null
METACYC: null
BIGG: null
IMO1056: null
KEGG_PATHWAY: null
METACYC_PATHWAY: null
MODELSEED_PATHWAY: null
REFERENCES: null

202. Pseudomonas aeruginosa LPS G1 export via shuttle (periplasm to extracellular space)||modified Lipid A|GlcNI-C2-C12:0-secondary-C12:0(2-OH)|GlcNI-C3-C10:0|GlcNII-C2prime-C12:0|GlcNII-C3prime-C10:0|GlcNI-C1-AraN GlcNII-C1prime-AraN[e]
   Pseudomonas aeruginosa LPS - glycoform1||modified Lipid A|GlcNI-C2-C12:0-secondary-C12:0(2-OH)|GlcNI-C3-C10:0|GlcNII-C2prime-C12:0|GlcNII-C3prime-C10:0|GlcNI-C1-AraN GlcNII-C1prime-AraN [periplasm] → Pseudomonas aeruginosa LPS - glycoform1||modified Lipid A|GlcNI-C2-C12:0-secondary-C12:0(2-OH)|GlcNI-C3-C10:0|GlcNII-C2prime-C12:0|GlcNII-C3prime-C10:0|GlcNI-C1-AraN GlcNII-C1prime-AraN [extracellular]
   Genes: ostA [PA0595] and PA3988
   Note: PROTEIN_ASSOCIATION: OstA and PA3988
PROTEIN_CLASS: null
SOURCE: Curation
DGR: null
DGR_ERROR: null
KEGG: null
METACYC: null
BIGG: null
IMO1056: null
KEGG_PATHWAY: null
METACYC_PATHWAY: null
MODELSEED_PATHWAY: null
REFERENCES: null

203. Pseudomonas aeruginosa LPS G1 export via shuttle (periplasm to extracellular space)||modified Lipid A|GlcNI-C2-C12:0-secondary-C12:0(2-OH)|GlcNI-C3-C10:0|GlcNII-C2prime-C12:0|GlcNII-C3prime-C10:0|no AraN[e]
   Pseudomonas aeruginosa LPS - glycoform1||modified Lipid A|GlcNI-C2-C12:0-secondary-C12:0(2-OH)|GlcNI-C3-C10:0|GlcNII-C2prime-C12:0|GlcNII-C3prime-C10:0|no AraN [periplasm] → Pseudomonas aeruginosa LPS - glycoform1||modified Lipid A|GlcNI-C2-C12:0-secondary-C12:0(2-OH)|GlcNI-C3-C10:0|GlcNII-C2prime-C12:0|GlcNII-C3prime-C10:0|no AraN [extracellular]
   Genes: ostA [PA0595] and PA3988
   Note: PROTEIN_ASSOCIATION: OstA and PA3988
PROTEIN_CLASS: null
SOURCE: Curation
DGR: null
DGR_ERROR: null
KEGG: null
METACYC: null
BIGG: null
IMO1056: null
KEGG_PATHWAY: null
METACYC_PATHWAY: null
MODELSEED_PATHWAY: null
REFERENCES: null

204. Pseudomonas aeruginosa LPS G1 export via shuttle (periplasm to extracellular space)||modified Lipid A|GlcNI-C2-C12:0|GlcNI-C3-C10:0|GlcNII-C2prime-C12:0-secondary-C12:0(2-OH)|GlcNII-C3prime-C10:0|no AraN[p]
   Pseudomonas aeruginosa LPS - glycoform1||modified Lipid A|GlcNI-C2-C12:0|GlcNI-C3-C10:0|GlcNII-C2prime-C12:0-secondary-C12:0(2-OH)|GlcNII-C3prime-C10:0|no AraN [periplasm] → Pseudomonas aeruginosa LPS - glycoform1||modified Lipid A|GlcNI-C2-C12:0|GlcNI-C3-C10:0|GlcNII-C2prime-C12:0-secondary-C12:0(2-OH)|GlcNII-C3prime-C10:0|no AraN [extracellular]
   Genes: ostA [PA0595] and PA3988
   Note: PROTEIN_ASSOCIATION: OstA and PA3988
PROTEIN_CLASS: null
SOURCE: Curation
DGR: null
DGR_ERROR: null
KEGG: null
METACYC: null
BIGG: null
IMO1056: null
KEGG_PATHWAY: null
METACYC_PATHWAY: null
MODELSEED_PATHWAY: null
REFERENCES: null

205. Pseudomonas aeruginosa LPS G1 export via shuttle (periplasm to extracellular space)||modified Lipid A|GlcNI-C2-C12:0-secondary-C12:0(2-OH)|GlcNI-C3-C10:0|GlcNII-C2prime-C12:0|GlcNII-C3prime-C10:0|GlcNI-C1-AraN[p]
   Pseudomonas aeruginosa LPS - glycoform1||modified Lipid A|GlcNI-C2-C12:0-secondary-C12:0(2-OH)|GlcNI-C3-C10:0|GlcNII-C2prime-C12:0|GlcNII-C3prime-C10:0|GlcNI-C1-AraN [periplasm] → Pseudomonas aeruginosa LPS - glycoform1||modified Lipid A|GlcNI-C2-C12:0-secondary-C12:0(2-OH)|GlcNI-C3-C10:0|GlcNII-C2prime-C12:0|GlcNII-C3prime-C10:0|GlcNI-C1-AraN [extracellular]
   Genes: ostA [PA0595] and PA3988
   Note: PROTEIN_ASSOCIATION: OstA and PA3988
PROTEIN_CLASS: null
SOURCE: Curation
DGR: null
DGR_ERROR: null
KEGG: null
METACYC: null
BIGG: null
IMO1056: null
KEGG_PATHWAY: null
METACYC_PATHWAY: null
MODELSEED_PATHWAY: null
REFERENCES: null

206. Pseudomonas aeruginosa LPS G1 export via shuttle (periplasm to extracellular space)||modified Lipid A|GlcNI-C2-C12:0-secondary-C12:0|GlcNI-C3-C10:0|GlcNII-C2prime-C12:0|GlcNII-C3prime-C10:0|GlcNII-C1prime-AraN[e]
   Pseudomonas aeruginosa LPS - glycoform1||modified Lipid A|GlcNI-C2-C12:0-secondary-C12:0|GlcNI-C3-C10:0|GlcNII-C2prime-C12:0|GlcNII-C3prime-C10:0|GlcNII-C1prime-AraN [periplasm] → Pseudomonas aeruginosa LPS - glycoform1||modified Lipid A|GlcNI-C2-C12:0-secondary-C12:0|GlcNI-C3-C10:0|GlcNII-C2prime-C12:0|GlcNII-C3prime-C10:0|GlcNII-C1prime-AraN [extracellular]
   Genes: ostA [PA0595] and PA3988
   Note: PROTEIN_ASSOCIATION: OstA and PA3988
PROTEIN_CLASS: null
SOURCE: Curation
DGR: null
DGR_ERROR: null
KEGG: null
METACYC: null
BIGG: null
IMO1056: null
KEGG_PATHWAY: null
METACYC_PATHWAY: null
MODELSEED_PATHWAY: null
REFERENCES: null

207. Pseudomonas aeruginosa LPS G1 export via shuttle (periplasm to extracellular space)||modified Lipid A|GlcNI-C2-C12:0|GlcNI-C3-C10:0|GlcNII-C2prime-C12:0-secondary-C12:0|GlcNII-C3prime-C10:0|GlcNII-C1prime-AraN[p]
   Pseudomonas aeruginosa LPS - glycoform1||modified Lipid A|GlcNI-C2-C12:0|GlcNI-C3-C10:0|GlcNII-C2prime-C12:0-secondary-C12:0|GlcNII-C3prime-C10:0|GlcNII-C1prime-AraN [periplasm] → Pseudomonas aeruginosa LPS - glycoform1||modified Lipid A|GlcNI-C2-C12:0|GlcNI-C3-C10:0|GlcNII-C2prime-C12:0-secondary-C12:0|GlcNII-C3prime-C10:0|GlcNII-C1prime-AraN [extracellular]
   Genes: ostA [PA0595] and PA3988
   Note: PROTEIN_ASSOCIATION: OstA and PA3988
PROTEIN_CLASS: null
SOURCE: Curation
DGR: null
DGR_ERROR: null
KEGG: null
METACYC: null
BIGG: null
IMO1056: null
KEGG_PATHWAY: null
METACYC_PATHWAY: null
MODELSEED_PATHWAY: null
REFERENCES: null

208. Pseudomonas aeruginosa LPS G1 export via shuttle (periplasm to extracellular space)||modified Lipid A|GlcNI-C2-C12:0-secondary-C12:0(2-OH)|GlcNI-C3-C10:0|GlcNII-C2prime-C12:0-secondary-C12:0|GlcNII-C3prime-C10:0|no AraN[e]
   Pseudomonas aeruginosa LPS - glycoform1||modified Lipid A|GlcNI-C2-C12:0-secondary-C12:0(2-OH)|GlcNI-C3-C10:0|GlcNII-C2prime-C12:0-secondary-C12:0|GlcNII-C3prime-C10:0|no AraN [periplasm] → Pseudomonas aeruginosa LPS - glycoform1||modified Lipid A|GlcNI-C2-C12:0-secondary-C12:0(2-OH)|GlcNI-C3-C10:0|GlcNII-C2prime-C12:0-secondary-C12:0|GlcNII-C3prime-C10:0|no AraN [extracellular]
   Genes: ostA [PA0595] and PA3988
   Note: PROTEIN_ASSOCIATION: OstA and PA3988
PROTEIN_CLASS: null
SOURCE: Curation
DGR: null
DGR_ERROR: null
KEGG: null
METACYC: null
BIGG: null
IMO1056: null
KEGG_PATHWAY: null
METACYC_PATHWAY: null
MODELSEED_PATHWAY: null
REFERENCES: null

209. Pseudomonas aeruginosa LPS G1 export via shuttle (periplasm to extracellular space)||modified Lipid A|GlcNI-C2-C12:0-secondary-C12:0|GlcNI-C3-C10:0|GlcNII-C2prime-C12:0|GlcNII-C3prime-C10:0|no AraN[e]
   Pseudomonas aeruginosa LPS - glycoform1||modified Lipid A|GlcNI-C2-C12:0-secondary-C12:0|GlcNI-C3-C10:0|GlcNII-C2prime-C12:0|GlcNII-C3prime-C10:0|no AraN [periplasm] → Pseudomonas aeruginosa LPS - glycoform1||modified Lipid A|GlcNI-C2-C12:0-secondary-C12:0|GlcNI-C3-C10:0|GlcNII-C2prime-C12:0|GlcNII-C3prime-C10:0|no AraN [extracellular]
   Genes: ostA [PA0595] and PA3988
   Note: PROTEIN_ASSOCIATION: OstA and PA3988
PROTEIN_CLASS: null
SOURCE: Curation
DGR: null
DGR_ERROR: null
KEGG: null
METACYC: null
BIGG: null
IMO1056: null
KEGG_PATHWAY: null
METACYC_PATHWAY: null
MODELSEED_PATHWAY: null
REFERENCES: null

210. Pseudomonas aeruginosa LPS G1 export via shuttle (periplasm to extracellular space)||modified Lipid A|GlcNI-C2-C12:0|GlcNI-C3-C10:0|GlcNII-C2prime-C12:0|GlcNII-C3prime-C10:0|no AraN[e]
   Pseudomonas aeruginosa LPS - glycoform1||modified Lipid A|GlcNI-C2-C12:0|GlcNI-C3-C10:0|GlcNII-C2prime-C12:0|GlcNII-C3prime-C10:0|no AraN [periplasm] → Pseudomonas aeruginosa LPS - glycoform1||modified Lipid A|GlcNI-C2-C12:0|GlcNI-C3-C10:0|GlcNII-C2prime-C12:0|GlcNII-C3prime-C10:0|no AraN [extracellular]
   Genes: ostA [PA0595] and PA3988
   Note: PROTEIN_ASSOCIATION: OstA and PA3988
PROTEIN_CLASS: null
SOURCE: Curation
DGR: null
DGR_ERROR: null
KEGG: null
METACYC: null
BIGG: null
IMO1056: null
KEGG_PATHWAY: null
METACYC_PATHWAY: null
MODELSEED_PATHWAY: null
REFERENCES: null

211. Pseudomonas aeruginosa LPS G1 export via shuttle (periplasm to extracellular space)||modified Lipid A|GlcNI-C2-C12:0|GlcNI-C3-C10:0|GlcNII-C2prime-C12:0-secondary-C12:0|GlcNII-C3prime-C10:0|GlcNI-C1-AraN[e]
   Pseudomonas aeruginosa LPS - glycoform1||modified Lipid A|GlcNI-C2-C12:0|GlcNI-C3-C10:0|GlcNII-C2prime-C12:0-secondary-C12:0|GlcNII-C3prime-C10:0|GlcNI-C1-AraN [periplasm] → Pseudomonas aeruginosa LPS - glycoform1||modified Lipid A|GlcNI-C2-C12:0|GlcNI-C3-C10:0|GlcNII-C2prime-C12:0-secondary-C12:0|GlcNII-C3prime-C10:0|GlcNI-C1-AraN [extracellular]
   Genes: ostA [PA0595] and PA3988
   Note: PROTEIN_ASSOCIATION: OstA and PA3988
PROTEIN_CLASS: null
SOURCE: Curation
DGR: null
DGR_ERROR: null
KEGG: null
METACYC: null
BIGG: null
IMO1056: null
KEGG_PATHWAY: null
METACYC_PATHWAY: null
MODELSEED_PATHWAY: null
REFERENCES: null

212. Pseudomonas aeruginosa LPS G1 export via shuttle (periplasm to extracellular space)||modified Lipid A|GlcNI-C2-C12:0-secondary-C12:0(2-OH)|GlcNI-C3-C10:0|GlcNII-C2prime-C12:0-secondary-C12:0(2-OH)|GlcNII-C3prime-C10:0|GlcNI-C1-AraN GlcNII-C1prime-AraN[p]
   Pseudomonas aeruginosa LPS - glycoform1||modified Lipid A|GlcNI-C2-C12:0-secondary-C12:0(2-OH)|GlcNI-C3-C10:0|GlcNII-C2prime-C12:0-secondary-C12:0(2-OH)|GlcNII-C3prime-C10:0|GlcNI-C1-AraN GlcNII-C1prime-AraN [periplasm] → Pseudomonas aeruginosa LPS - glycoform1||modified Lipid A|GlcNI-C2-C12:0-secondary-C12:0(2-OH)|GlcNI-C3-C10:0|GlcNII-C2prime-C12:0-secondary-C12:0(2-OH)|GlcNII-C3prime-C10:0|GlcNI-C1-AraN GlcNII-C1prime-AraN [extracellular]
   Genes: ostA [PA0595] and PA3988
   Note: PROTEIN_ASSOCIATION: OstA and PA3988
PROTEIN_CLASS: null
SOURCE: Curation
DGR: null
DGR_ERROR: null
KEGG: null
METACYC: null
BIGG: null
IMO1056: null
KEGG_PATHWAY: null
METACYC_PATHWAY: null
MODELSEED_PATHWAY: null
REFERENCES: null

213. Pseudomonas aeruginosa LPS G1 export via shuttle (periplasm to extracellular space)||modified Lipid A|GlcNI-C2-C12:0-secondary-C12:0(2-OH)|GlcNI-C3-C10:0|GlcNII-C2prime-C12:0-secondary-C12:0|GlcNII-C3prime-C10:0|GlcNI-C1-AraN GlcNII-C1prime-AraN[e]
   Pseudomonas aeruginosa LPS - glycoform1||modified Lipid A|GlcNI-C2-C12:0-secondary-C12:0(2-OH)|GlcNI-C3-C10:0|GlcNII-C2prime-C12:0-secondary-C12:0|GlcNII-C3prime-C10:0|GlcNI-C1-AraN GlcNII-C1prime-AraN [periplasm] → Pseudomonas aeruginosa LPS - glycoform1||modified Lipid A|GlcNI-C2-C12:0-secondary-C12:0(2-OH)|GlcNI-C3-C10:0|GlcNII-C2prime-C12:0-secondary-C12:0|GlcNII-C3prime-C10:0|GlcNI-C1-AraN GlcNII-C1prime-AraN [extracellular]
   Genes: ostA [PA0595] and PA3988
   Note: PROTEIN_ASSOCIATION: OstA and PA3988
PROTEIN_CLASS: null
SOURCE: Curation
DGR: null
DGR_ERROR: null
KEGG: null
METACYC: null
BIGG: null
IMO1056: null
KEGG_PATHWAY: null
METACYC_PATHWAY: null
MODELSEED_PATHWAY: null
REFERENCES: null

214. Pseudomonas aeruginosa LPS G1 export via shuttle (periplasm to extracellular space)||modified Lipid A|GlcNI-C2-C12:0-secondary-C12:0(2-OH)|GlcNI-C3-C10:0|GlcNII-C2prime-C12:0-secondary-C12:0(2-OH)|GlcNII-C3prime-C10:0|GlcNII-C1prime-AraN[e]
   Pseudomonas aeruginosa LPS - glycoform1||modified Lipid A|GlcNI-C2-C12:0-secondary-C12:0(2-OH)|GlcNI-C3-C10:0|GlcNII-C2prime-C12:0-secondary-C12:0(2-OH)|GlcNII-C3prime-C10:0|GlcNII-C1prime-AraN [periplasm] → Pseudomonas aeruginosa LPS - glycoform1||modified Lipid A|GlcNI-C2-C12:0-secondary-C12:0(2-OH)|GlcNI-C3-C10:0|GlcNII-C2prime-C12:0-secondary-C12:0(2-OH)|GlcNII-C3prime-C10:0|GlcNII-C1prime-AraN [extracellular]
   Genes: ostA [PA0595] and PA3988
   Note: PROTEIN_ASSOCIATION: OstA and PA3988
PROTEIN_CLASS: null
SOURCE: Curation
DGR: null
DGR_ERROR: null
KEGG: null
METACYC: null
BIGG: null
IMO1056: null
KEGG_PATHWAY: null
METACYC_PATHWAY: null
MODELSEED_PATHWAY: null
REFERENCES: null

215. Pseudomonas aeruginosa LPS G1 export via shuttle (periplasm to extracellular space)||modified Lipid A|GlcNI-C2-C12:0-secondary-C12:0|GlcNI-C3-C10:0|GlcNII-C2prime-C12:0-secondary-C12:0(2-OH)|GlcNII-C3prime-C10:0|GlcNI-C1-AraN GlcNII-C1prime-AraN[e]
   Pseudomonas aeruginosa LPS - glycoform1||modified Lipid A|GlcNI-C2-C12:0-secondary-C12:0|GlcNI-C3-C10:0|GlcNII-C2prime-C12:0-secondary-C12:0(2-OH)|GlcNII-C3prime-C10:0|GlcNI-C1-AraN GlcNII-C1prime-AraN [periplasm] → Pseudomonas aeruginosa LPS - glycoform1||modified Lipid A|GlcNI-C2-C12:0-secondary-C12:0|GlcNI-C3-C10:0|GlcNII-C2prime-C12:0-secondary-C12:0(2-OH)|GlcNII-C3prime-C10:0|GlcNI-C1-AraN GlcNII-C1prime-AraN [extracellular]
   Genes: ostA [PA0595] and PA3988
   Note: PROTEIN_ASSOCIATION: OstA and PA3988
PROTEIN_CLASS: null
SOURCE: Curation
DGR: null
DGR_ERROR: null
KEGG: null
METACYC: null
BIGG: null
IMO1056: null
KEGG_PATHWAY: null
METACYC_PATHWAY: null
MODELSEED_PATHWAY: null
REFERENCES: null

216. Pseudomonas aeruginosa LPS G1 export via shuttle (periplasm to extracellular space)||modified Lipid A|GlcNI-C2-C12:0-secondary-C12:0|GlcNI-C3-C10:0|GlcNII-C2prime-C12:0-secondary-C12:0(2-OH)|GlcNII-C3prime-C10:0|GlcNII-C1prime-AraN[p]
   Pseudomonas aeruginosa LPS - glycoform1||modified Lipid A|GlcNI-C2-C12:0-secondary-C12:0|GlcNI-C3-C10:0|GlcNII-C2prime-C12:0-secondary-C12:0(2-OH)|GlcNII-C3prime-C10:0|GlcNII-C1prime-AraN [periplasm] → Pseudomonas aeruginosa LPS - glycoform1||modified Lipid A|GlcNI-C2-C12:0-secondary-C12:0|GlcNI-C3-C10:0|GlcNII-C2prime-C12:0-secondary-C12:0(2-OH)|GlcNII-C3prime-C10:0|GlcNII-C1prime-AraN [extracellular]
   Genes: ostA [PA0595] and PA3988
   Note: PROTEIN_ASSOCIATION: OstA and PA3988
PROTEIN_CLASS: null
SOURCE: Curation
DGR: null
DGR_ERROR: null
KEGG: null
METACYC: null
BIGG: null
IMO1056: null
KEGG_PATHWAY: null
METACYC_PATHWAY: null
MODELSEED_PATHWAY: null
REFERENCES: null

217. Pseudomonas aeruginosa LPS G1 export via shuttle (periplasm to extracellular space)||modified Lipid A|GlcNI-C2-C12:0-secondary-C12:0|GlcNI-C3-C10:0|GlcNII-C2prime-C12:0-secondary-C12:0(2-OH)|GlcNII-C3prime-C10:0|GlcNI-C1-AraN[p]
   Pseudomonas aeruginosa LPS - glycoform1||modified Lipid A|GlcNI-C2-C12:0-secondary-C12:0|GlcNI-C3-C10:0|GlcNII-C2prime-C12:0-secondary-C12:0(2-OH)|GlcNII-C3prime-C10:0|GlcNI-C1-AraN [periplasm] → Pseudomonas aeruginosa LPS - glycoform1||modified Lipid A|GlcNI-C2-C12:0-secondary-C12:0|GlcNI-C3-C10:0|GlcNII-C2prime-C12:0-secondary-C12:0(2-OH)|GlcNII-C3prime-C10:0|GlcNI-C1-AraN [extracellular]
   Genes: ostA [PA0595] and PA3988
   Note: PROTEIN_ASSOCIATION: OstA and PA3988
PROTEIN_CLASS: null
SOURCE: Curation
DGR: null
DGR_ERROR: null
KEGG: null
METACYC: null
BIGG: null
IMO1056: null
KEGG_PATHWAY: null
METACYC_PATHWAY: null
MODELSEED_PATHWAY: null
REFERENCES: null

218. Pseudomonas aeruginosa LPS G1 export via shuttle (periplasm to extracellular space)||modified Lipid A|GlcNI-C2-C12:0-secondary-C12:0|GlcNI-C3-C10:0|GlcNII-C2prime-C12:0-secondary-C12:0|GlcNII-C3prime-C10:0|GlcNI-C1-AraN GlcNII-C1prime-AraN[e]
   Pseudomonas aeruginosa LPS - glycoform1||modified Lipid A|GlcNI-C2-C12:0-secondary-C12:0|GlcNI-C3-C10:0|GlcNII-C2prime-C12:0-secondary-C12:0|GlcNII-C3prime-C10:0|GlcNI-C1-AraN GlcNII-C1prime-AraN [periplasm] → Pseudomonas aeruginosa LPS - glycoform1||modified Lipid A|GlcNI-C2-C12:0-secondary-C12:0|GlcNI-C3-C10:0|GlcNII-C2prime-C12:0-secondary-C12:0|GlcNII-C3prime-C10:0|GlcNI-C1-AraN GlcNII-C1prime-AraN [extracellular]
   Genes: ostA [PA0595] and PA3988
   Note: PROTEIN_ASSOCIATION: OstA and PA3988
PROTEIN_CLASS: null
SOURCE: Curation
DGR: null
DGR_ERROR: null
KEGG: null
METACYC: null
BIGG: null
IMO1056: null
KEGG_PATHWAY: null
METACYC_PATHWAY: null
MODELSEED_PATHWAY: null
REFERENCES: null

219. Pseudomonas aeruginosa LPS G1 export via shuttle (periplasm to extracellular space)||modified Lipid A|GlcNI-C2-C12:0|GlcNI-C3-C10:0|GlcNII-C2prime-C12:0-secondary-C12:0|GlcNII-C3prime-C10:0|GlcNI-C1-AraN GlcNII-C1prime-AraN[e]
   Pseudomonas aeruginosa LPS - glycoform1||modified Lipid A|GlcNI-C2-C12:0|GlcNI-C3-C10:0|GlcNII-C2prime-C12:0-secondary-C12:0|GlcNII-C3prime-C10:0|GlcNI-C1-AraN GlcNII-C1prime-AraN [periplasm] → Pseudomonas aeruginosa LPS - glycoform1||modified Lipid A|GlcNI-C2-C12:0|GlcNI-C3-C10:0|GlcNII-C2prime-C12:0-secondary-C12:0|GlcNII-C3prime-C10:0|GlcNI-C1-AraN GlcNII-C1prime-AraN [extracellular]
   Genes: ostA [PA0595] and PA3988
   Note: PROTEIN_ASSOCIATION: OstA and PA3988
PROTEIN_CLASS: null
SOURCE: Curation
DGR: null
DGR_ERROR: null
KEGG: null
METACYC: null
BIGG: null
IMO1056: null
KEGG_PATHWAY: null
METACYC_PATHWAY: null
MODELSEED_PATHWAY: null
REFERENCES: null

220. Pseudomonas aeruginosa LPS G1 export via shuttle (periplasm to extracellular space)||modified Lipid A|GlcNI-C2-C12:0|GlcNI-C3-C10:0|GlcNII-C2prime-C12:0-secondary-C12:0(2-OH)|GlcNII-C3prime-C10:0|GlcNII-C1prime-AraN[p]
   Pseudomonas aeruginosa LPS - glycoform1||modified Lipid A|GlcNI-C2-C12:0|GlcNI-C3-C10:0|GlcNII-C2prime-C12:0-secondary-C12:0(2-OH)|GlcNII-C3prime-C10:0|GlcNII-C1prime-AraN [periplasm] → Pseudomonas aeruginosa LPS - glycoform1||modified Lipid A|GlcNI-C2-C12:0|GlcNI-C3-C10:0|GlcNII-C2prime-C12:0-secondary-C12:0(2-OH)|GlcNII-C3prime-C10:0|GlcNII-C1prime-AraN [extracellular]
   Genes: ostA [PA0595] and PA3988
   Note: PROTEIN_ASSOCIATION: OstA and PA3988
PROTEIN_CLASS: null
SOURCE: Curation
DGR: null
DGR_ERROR: null
KEGG: null
METACYC: null
BIGG: null
IMO1056: null
KEGG_PATHWAY: null
METACYC_PATHWAY: null
MODELSEED_PATHWAY: null
REFERENCES: null

221. Pseudomonas aeruginosa LPS G1 export via shuttle (periplasm to extracellular space)||modified Lipid A|GlcNI-C2-C12:0-secondary-C12:0(2-OH)|GlcNI-C3-C10:0|GlcNII-C2prime-C12:0-secondary-C12:0(2-OH)|GlcNII-C3prime-C10:0|no AraN[p]
   Pseudomonas aeruginosa LPS - glycoform1||modified Lipid A|GlcNI-C2-C12:0-secondary-C12:0(2-OH)|GlcNI-C3-C10:0|GlcNII-C2prime-C12:0-secondary-C12:0(2-OH)|GlcNII-C3prime-C10:0|no AraN [periplasm] → Pseudomonas aeruginosa LPS - glycoform1||modified Lipid A|GlcNI-C2-C12:0-secondary-C12:0(2-OH)|GlcNI-C3-C10:0|GlcNII-C2prime-C12:0-secondary-C12:0(2-OH)|GlcNII-C3prime-C10:0|no AraN [extracellular]
   Genes: ostA [PA0595] and PA3988
   Note: PROTEIN_ASSOCIATION: OstA and PA3988
PROTEIN_CLASS: null
SOURCE: Curation
DGR: null
DGR_ERROR: null
KEGG: null
METACYC: null
BIGG: null
IMO1056: null
KEGG_PATHWAY: null
METACYC_PATHWAY: null
MODELSEED_PATHWAY: null
REFERENCES: null

222. Pseudomonas aeruginosa LPS G1 export via shuttle (periplasm to extracellular space)||modified Lipid A|GlcNI-C2-C12:0|GlcNI-C3-C10:0|GlcNII-C2prime-C12:0|GlcNII-C3prime-C10:0|GlcNI-C1-AraN[p]
   Pseudomonas aeruginosa LPS - glycoform1||modified Lipid A|GlcNI-C2-C12:0|GlcNI-C3-C10:0|GlcNII-C2prime-C12:0|GlcNII-C3prime-C10:0|GlcNI-C1-AraN [periplasm] → Pseudomonas aeruginosa LPS - glycoform1||modified Lipid A|GlcNI-C2-C12:0|GlcNI-C3-C10:0|GlcNII-C2prime-C12:0|GlcNII-C3prime-C10:0|GlcNI-C1-AraN [extracellular]
   Genes: ostA [PA0595] and PA3988
   Note: PROTEIN_ASSOCIATION: OstA and PA3988
PROTEIN_CLASS: null
SOURCE: Curation
DGR: null
DGR_ERROR: null
KEGG: null
METACYC: null
BIGG: null
IMO1056: null
KEGG_PATHWAY: null
METACYC_PATHWAY: null
MODELSEED_PATHWAY: null
REFERENCES: null

223. Pseudomonas aeruginosa O5 lipopolysaccharide export via shuttle (periplasm to extracellular space)||modified Lipid A|GlcNI-C2-C12:0|GlcNI-C3-C10:0|GlcNII-C2prime-C12:0-secondary-C12:0(2-OH)|GlcNII-C3prime-C10:0|GlcNI-C1-AraN[e]
   Pseudomonas aeruginosa LPS common antigen||modified Lipid A|GlcNI-C2-C12:0|GlcNI-C3-C10:0|GlcNII-C2prime-C12:0-secondary-C12:0(2-OH)|GlcNII-C3prime-C10:0|GlcNI-C1-AraN [periplasm] → Pseudomonas aeruginosa O5 lipopolysaccharide||modified Lipid A|GlcNI-C2-C12:0|GlcNI-C3-C10:0|GlcNII-C2prime-C12:0-secondary-C12:0(2-OH)|GlcNII-C3prime-C10:0|GlcNI-C1-AraN [extracellular]
   Genes: ostA [PA0595] and PA3988
   Note: PROTEIN_ASSOCIATION: OstA and PA3988
PROTEIN_CLASS: null
SOURCE: Curation
DGR: null
DGR_ERROR: null
KEGG: null
METACYC: null
BIGG: null
IMO1056: null
KEGG_PATHWAY: null
METACYC_PATHWAY: null
MODELSEED_PATHWAY: null
REFERENCES: null

224. Pseudomonas aeruginosa O5 lipopolysaccharide export via shuttle (periplasm to extracellular space)||modified Lipid A|GlcNI-C2-C12:0-secondary-C12:0(2-OH)|GlcNI-C3-C10:0|GlcNII-C2prime-C12:0-secondary-C12:0|GlcNII-C3prime-C10:0|no AraN[p]
   Pseudomonas aeruginosa LPS common antigen||modified Lipid A|GlcNI-C2-C12:0-secondary-C12:0(2-OH)|GlcNI-C3-C10:0|GlcNII-C2prime-C12:0-secondary-C12:0|GlcNII-C3prime-C10:0|no AraN [periplasm] → Pseudomonas aeruginosa O5 lipopolysaccharide||modified Lipid A|GlcNI-C2-C12:0-secondary-C12:0(2-OH)|GlcNI-C3-C10:0|GlcNII-C2prime-C12:0-secondary-C12:0|GlcNII-C3prime-C10:0|no AraN [extracellular]
   Genes: ostA [PA0595] and PA3988
   Note: PROTEIN_ASSOCIATION: OstA and PA3988
PROTEIN_CLASS: null
SOURCE: Curation
DGR: null
DGR_ERROR: null
KEGG: null
METACYC: null
BIGG: null
IMO1056: null
KEGG_PATHWAY: null
METACYC_PATHWAY: null
MODELSEED_PATHWAY: null
REFERENCES: null

225. Pseudomonas aeruginosa O5 lipopolysaccharide export via shuttle (periplasm to extracellular space)||modified Lipid A|GlcNI-C2-C12:0|GlcNI-C3-C10:0|GlcNII-C2prime-C12:0-secondary-C12:0(2-OH)|GlcNII-C3prime-C10:0|no AraN[p]
   Pseudomonas aeruginosa LPS common antigen||modified Lipid A|GlcNI-C2-C12:0|GlcNI-C3-C10:0|GlcNII-C2prime-C12:0-secondary-C12:0(2-OH)|GlcNII-C3prime-C10:0|no AraN [periplasm] → Pseudomonas aeruginosa O5 lipopolysaccharide||modified Lipid A|GlcNI-C2-C12:0|GlcNI-C3-C10:0|GlcNII-C2prime-C12:0-secondary-C12:0(2-OH)|GlcNII-C3prime-C10:0|no AraN [extracellular]
   Genes: ostA [PA0595] and PA3988
   Note: PROTEIN_ASSOCIATION: OstA and PA3988
PROTEIN_CLASS: null
SOURCE: Curation
DGR: null
DGR_ERROR: null
KEGG: null
METACYC: null
BIGG: null
IMO1056: null
KEGG_PATHWAY: null
METACYC_PATHWAY: null
MODELSEED_PATHWAY: null
REFERENCES: null

226. Pseudomonas aeruginosa O5 lipopolysaccharide export via shuttle (periplasm to extracellular space)||modified Lipid A|GlcNI-C2-C12:0-secondary-C12:0|GlcNI-C3-C10:0|GlcNII-C2prime-C12:0|GlcNII-C3prime-C10:0|no AraN[p]
   Pseudomonas aeruginosa LPS common antigen||modified Lipid A|GlcNI-C2-C12:0-secondary-C12:0|GlcNI-C3-C10:0|GlcNII-C2prime-C12:0|GlcNII-C3prime-C10:0|no AraN [periplasm] → Pseudomonas aeruginosa O5 lipopolysaccharide||modified Lipid A|GlcNI-C2-C12:0-secondary-C12:0|GlcNI-C3-C10:0|GlcNII-C2prime-C12:0|GlcNII-C3prime-C10:0|no AraN [extracellular]
   Genes: ostA [PA0595] and PA3988
   Note: PROTEIN_ASSOCIATION: OstA and PA3988
PROTEIN_CLASS: null
SOURCE: Curation
DGR: null
DGR_ERROR: null
KEGG: null
METACYC: null
BIGG: null
IMO1056: null
KEGG_PATHWAY: null
METACYC_PATHWAY: null
MODELSEED_PATHWAY: null
REFERENCES: null

227. Pseudomonas aeruginosa O5 lipopolysaccharide export via shuttle (periplasm to extracellular space)||modified Lipid A|GlcNI-C2-C12:0-secondary-C12:0|GlcNI-C3-C10:0|GlcNII-C2prime-C12:0-secondary-C12:0(2-OH)|GlcNII-C3prime-C10:0|GlcNII-C1prime-AraN[e]
   Pseudomonas aeruginosa LPS common antigen||modified Lipid A|GlcNI-C2-C12:0-secondary-C12:0|GlcNI-C3-C10:0|GlcNII-C2prime-C12:0-secondary-C12:0(2-OH)|GlcNII-C3prime-C10:0|GlcNII-C1prime-AraN [periplasm] → Pseudomonas aeruginosa O5 lipopolysaccharide||modified Lipid A|GlcNI-C2-C12:0-secondary-C12:0|GlcNI-C3-C10:0|GlcNII-C2prime-C12:0-secondary-C12:0(2-OH)|GlcNII-C3prime-C10:0|GlcNII-C1prime-AraN [extracellular]
   Genes: ostA [PA0595] and PA3988
   Note: PROTEIN_ASSOCIATION: OstA and PA3988
PROTEIN_CLASS: null
SOURCE: Curation
DGR: null
DGR_ERROR: null
KEGG: null
METACYC: null
BIGG: null
IMO1056: null
KEGG_PATHWAY: null
METACYC_PATHWAY: null
MODELSEED_PATHWAY: null
REFERENCES: null

228. Pseudomonas aeruginosa O5 lipopolysaccharide export via shuttle (periplasm to extracellular space)||modified Lipid A|GlcNI-C2-C12:0|GlcNI-C3-C10:0|GlcNII-C2prime-C12:0-secondary-C12:0(2-OH)|GlcNII-C3prime-C10:0|GlcNII-C1prime-AraN[e]
   Pseudomonas aeruginosa LPS common antigen||modified Lipid A|GlcNI-C2-C12:0|GlcNI-C3-C10:0|GlcNII-C2prime-C12:0-secondary-C12:0(2-OH)|GlcNII-C3prime-C10:0|GlcNII-C1prime-AraN [periplasm] → Pseudomonas aeruginosa O5 lipopolysaccharide||modified Lipid A|GlcNI-C2-C12:0|GlcNI-C3-C10:0|GlcNII-C2prime-C12:0-secondary-C12:0(2-OH)|GlcNII-C3prime-C10:0|GlcNII-C1prime-AraN [extracellular]
   Genes: ostA [PA0595] and PA3988
   Note: PROTEIN_ASSOCIATION: OstA and PA3988
PROTEIN_CLASS: null
SOURCE: Curation
DGR: null
DGR_ERROR: null
KEGG: null
METACYC: null
BIGG: null
IMO1056: null
KEGG_PATHWAY: null
METACYC_PATHWAY: null
MODELSEED_PATHWAY: null
REFERENCES: null

229. Pseudomonas aeruginosa O5 lipopolysaccharide export via shuttle (periplasm to extracellular space)||modified Lipid A|GlcNI-C2-C12:0-secondary-C12:0|GlcNI-C3-C10:0|GlcNII-C2prime-C12:0|GlcNII-C3prime-C10:0|GlcNI-C1-AraN[e]
   Pseudomonas aeruginosa LPS common antigen||modified Lipid A|GlcNI-C2-C12:0-secondary-C12:0|GlcNI-C3-C10:0|GlcNII-C2prime-C12:0|GlcNII-C3prime-C10:0|GlcNI-C1-AraN [periplasm] → Pseudomonas aeruginosa O5 lipopolysaccharide||modified Lipid A|GlcNI-C2-C12:0-secondary-C12:0|GlcNI-C3-C10:0|GlcNII-C2prime-C12:0|GlcNII-C3prime-C10:0|GlcNI-C1-AraN [extracellular]
   Genes: ostA [PA0595] and PA3988
   Note: PROTEIN_ASSOCIATION: OstA and PA3988
PROTEIN_CLASS: null
SOURCE: Curation
DGR: null
DGR_ERROR: null
KEGG: null
METACYC: null
BIGG: null
IMO1056: null
KEGG_PATHWAY: null
METACYC_PATHWAY: null
MODELSEED_PATHWAY: null
REFERENCES: null

230. Pseudomonas aeruginosa O5 lipopolysaccharide export via shuttle (periplasm to extracellular space)||modified Lipid A|GlcNI-C2-C12:0-secondary-C12:0(2-OH)|GlcNI-C3-C10:0|GlcNII-C2prime-C12:0|GlcNII-C3prime-C10:0|GlcNII-C1prime-AraN[e]
   Pseudomonas aeruginosa LPS common antigen||modified Lipid A|GlcNI-C2-C12:0-secondary-C12:0(2-OH)|GlcNI-C3-C10:0|GlcNII-C2prime-C12:0|GlcNII-C3prime-C10:0|GlcNII-C1prime-AraN [periplasm] → Pseudomonas aeruginosa O5 lipopolysaccharide||modified Lipid A|GlcNI-C2-C12:0-secondary-C12:0(2-OH)|GlcNI-C3-C10:0|GlcNII-C2prime-C12:0|GlcNII-C3prime-C10:0|GlcNII-C1prime-AraN [extracellular]
   Genes: ostA [PA0595] and PA3988
   Note: PROTEIN_ASSOCIATION: OstA and PA3988
PROTEIN_CLASS: null
SOURCE: Curation
DGR: null
DGR_ERROR: null
KEGG: null
METACYC: null
BIGG: null
IMO1056: null
KEGG_PATHWAY: null
METACYC_PATHWAY: null
MODELSEED_PATHWAY: null
REFERENCES: null

231. Pseudomonas aeruginosa O5 lipopolysaccharide export via shuttle (periplasm to extracellular space)||modified Lipid A|GlcNI-C2-C12:0-secondary-C12:0(2-OH)|GlcNI-C3-C10:0|GlcNII-C2prime-C12:0-secondary-C12:0|GlcNII-C3prime-C10:0|GlcNI-C1-AraN[p]
   Pseudomonas aeruginosa LPS common antigen||modified Lipid A|GlcNI-C2-C12:0-secondary-C12:0(2-OH)|GlcNI-C3-C10:0|GlcNII-C2prime-C12:0-secondary-C12:0|GlcNII-C3prime-C10:0|GlcNI-C1-AraN [periplasm] → Pseudomonas aeruginosa O5 lipopolysaccharide||modified Lipid A|GlcNI-C2-C12:0-secondary-C12:0(2-OH)|GlcNI-C3-C10:0|GlcNII-C2prime-C12:0-secondary-C12:0|GlcNII-C3prime-C10:0|GlcNI-C1-AraN [extracellular]
   Genes: ostA [PA0595] and PA3988
   Note: PROTEIN_ASSOCIATION: OstA and PA3988
PROTEIN_CLASS: null
SOURCE: Curation
DGR: null
DGR_ERROR: null
KEGG: null
METACYC: null
BIGG: null
IMO1056: null
KEGG_PATHWAY: null
METACYC_PATHWAY: null
MODELSEED_PATHWAY: null
REFERENCES: null

232. Pseudomonas aeruginosa O5 lipopolysaccharide export via shuttle (periplasm to extracellular space)||modified Lipid A|GlcNI-C2-C12:0|GlcNI-C3-C10:0|GlcNII-C2prime-C12:0-secondary-C12:0|GlcNII-C3prime-C10:0|GlcNI-C1-AraN GlcNII-C1prime-AraN[e]
   Pseudomonas aeruginosa LPS common antigen||modified Lipid A|GlcNI-C2-C12:0|GlcNI-C3-C10:0|GlcNII-C2prime-C12:0-secondary-C12:0|GlcNII-C3prime-C10:0|GlcNI-C1-AraN GlcNII-C1prime-AraN [periplasm] → Pseudomonas aeruginosa O5 lipopolysaccharide||modified Lipid A|GlcNI-C2-C12:0|GlcNI-C3-C10:0|GlcNII-C2prime-C12:0-secondary-C12:0|GlcNII-C3prime-C10:0|GlcNI-C1-AraN GlcNII-C1prime-AraN [extracellular]
   Genes: ostA [PA0595] and PA3988
   Note: PROTEIN_ASSOCIATION: OstA and PA3988
PROTEIN_CLASS: null
SOURCE: Curation
DGR: null
DGR_ERROR: null
KEGG: null
METACYC: null
BIGG: null
IMO1056: null
KEGG_PATHWAY: null
METACYC_PATHWAY: null
MODELSEED_PATHWAY: null
REFERENCES: null

233. Pseudomonas aeruginosa O5 lipopolysaccharide export via shuttle (periplasm to extracellular space)||modified Lipid A|GlcNI-C2-C12:0|GlcNI-C3-C10:0|GlcNII-C2prime-C12:0-secondary-C12:0|GlcNII-C3prime-C10:0|GlcNI-C1-AraN[p]
   Pseudomonas aeruginosa LPS common antigen||modified Lipid A|GlcNI-C2-C12:0|GlcNI-C3-C10:0|GlcNII-C2prime-C12:0-secondary-C12:0|GlcNII-C3prime-C10:0|GlcNI-C1-AraN [periplasm] → Pseudomonas aeruginosa O5 lipopolysaccharide||modified Lipid A|GlcNI-C2-C12:0|GlcNI-C3-C10:0|GlcNII-C2prime-C12:0-secondary-C12:0|GlcNII-C3prime-C10:0|GlcNI-C1-AraN [extracellular]
   Genes: ostA [PA0595] and PA3988
   Note: PROTEIN_ASSOCIATION: OstA and PA3988
PROTEIN_CLASS: null
SOURCE: Curation
DGR: null
DGR_ERROR: null
KEGG: null
METACYC: null
BIGG: null
IMO1056: null
KEGG_PATHWAY: null
METACYC_PATHWAY: null
MODELSEED_PATHWAY: null
REFERENCES: null

234. Pseudomonas aeruginosa O5 lipopolysaccharide export via shuttle (periplasm to extracellular space)||modified Lipid A|GlcNI-C2-C12:0-secondary-C12:0|GlcNI-C3-C10:0|GlcNII-C2prime-C12:0-secondary-C12:0(2-OH)|GlcNII-C3prime-C10:0|no AraN[e]
   Pseudomonas aeruginosa LPS common antigen||modified Lipid A|GlcNI-C2-C12:0-secondary-C12:0|GlcNI-C3-C10:0|GlcNII-C2prime-C12:0-secondary-C12:0(2-OH)|GlcNII-C3prime-C10:0|no AraN [periplasm] → Pseudomonas aeruginosa O5 lipopolysaccharide||modified Lipid A|GlcNI-C2-C12:0-secondary-C12:0|GlcNI-C3-C10:0|GlcNII-C2prime-C12:0-secondary-C12:0(2-OH)|GlcNII-C3prime-C10:0|no AraN [extracellular]
   Genes: ostA [PA0595] and PA3988
   Note: PROTEIN_ASSOCIATION: OstA and PA3988
PROTEIN_CLASS: null
SOURCE: Curation
DGR: null
DGR_ERROR: null
KEGG: null
METACYC: null
BIGG: null
IMO1056: null
KEGG_PATHWAY: null
METACYC_PATHWAY: null
MODELSEED_PATHWAY: null
REFERENCES: null

235. Pseudomonas aeruginosa O5 lipopolysaccharide export via shuttle (periplasm to extracellular space)||modified Lipid A|GlcNI-C2-C12:0|GlcNI-C3-C10:0|GlcNII-C2prime-C12:0|GlcNII-C3prime-C10:0|GlcNI-C1-AraN[p]
   Pseudomonas aeruginosa LPS common antigen||modified Lipid A|GlcNI-C2-C12:0|GlcNI-C3-C10:0|GlcNII-C2prime-C12:0|GlcNII-C3prime-C10:0|GlcNI-C1-AraN [periplasm] → Pseudomonas aeruginosa O5 lipopolysaccharide||modified Lipid A|GlcNI-C2-C12:0|GlcNI-C3-C10:0|GlcNII-C2prime-C12:0|GlcNII-C3prime-C10:0|GlcNI-C1-AraN [extracellular]
   Genes: ostA [PA0595] and PA3988
   Note: PROTEIN_ASSOCIATION: OstA and PA3988
PROTEIN_CLASS: null
SOURCE: Curation
DGR: null
DGR_ERROR: null
KEGG: null
METACYC: null
BIGG: null
IMO1056: null
KEGG_PATHWAY: null
METACYC_PATHWAY: null
MODELSEED_PATHWAY: null
REFERENCES: null

236. Pseudomonas aeruginosa O5 lipopolysaccharide export via shuttle (periplasm to extracellular space)||modified Lipid A|GlcNI-C2-C12:0-secondary-C12:0(2-OH)|GlcNI-C3-C10:0|GlcNII-C2prime-C12:0-secondary-C12:0|GlcNII-C3prime-C10:0|GlcNI-C1-AraN GlcNII-C1prime-AraN[e]
   Pseudomonas aeruginosa LPS common antigen||modified Lipid A|GlcNI-C2-C12:0-secondary-C12:0(2-OH)|GlcNI-C3-C10:0|GlcNII-C2prime-C12:0-secondary-C12:0|GlcNII-C3prime-C10:0|GlcNI-C1-AraN GlcNII-C1prime-AraN [periplasm] → Pseudomonas aeruginosa O5 lipopolysaccharide||modified Lipid A|GlcNI-C2-C12:0-secondary-C12:0(2-OH)|GlcNI-C3-C10:0|GlcNII-C2prime-C12:0-secondary-C12:0|GlcNII-C3prime-C10:0|GlcNI-C1-AraN GlcNII-C1prime-AraN [extracellular]
   Genes: ostA [PA0595] and PA3988
   Note: PROTEIN_ASSOCIATION: OstA and PA3988
PROTEIN_CLASS: null
SOURCE: Curation
DGR: null
DGR_ERROR: null
KEGG: null
METACYC: null
BIGG: null
IMO1056: null
KEGG_PATHWAY: null
METACYC_PATHWAY: null
MODELSEED_PATHWAY: null
REFERENCES: null

Subsystem: Transport across OM